Model Exported from COBRA Toolbox (emilpaulitz/PCM): Nicotinate and nicotinamide metabolism
Organism: an organism or community that the file does not name
11 reactions and 40 genes.

reaction | equation | compartment | EC | gene rule | PMID
R00481: L-aspartate:oxygen oxidoreductase | O2, oxygen + Aspartate -> Hydrogen peroxide + iminoaspartate | chloroplast | 1.4.3.16 | - | -
R00112: NADPH:NAD+ oxidoreductase | NAD+ + NADPH <-> NADH + NADP+ | chloroplast | - | - | -
R00118: NADP+ 2'-phosphohydrolase | H2O, water + NADP+ -> NAD+ + Orthophosphate | chloroplast | 3.1.3.108 | lcl_NC_053045.1_prot_XP_013456099.1_2436 | -
R02323: nicotinamide ribonucleotide phosphohydrolase | H2O, water + Nicotinamide D-ribonucleotide -> Orthophosphate + Nicotinamide-beta-riboside | chloroplast | 3.1.3.5 | lcl_NC_053045.1_prot_XP_003609880.1_6075 | -
R00713: succinate-semialdehyde:NAD+ oxidoreductase | H2O, water + NAD+ + Succinate semialdehyde -> NADH + H+, proton + Succinate | chloroplast | 1.2.1.16, 1.2.1.24 | Potri.016G102000 or Potri.010G174000 or Potri.008G081900 | -
R01268: nicotinamide amidohydrolase | H2O, water + H+, proton + Nicotinamide -> Ammonia + Nicotinate | chloroplast | 3.5.1.19 | GRMZM2G022192_T01.CDS or GRMZM5G819320_T01.CDS or GRMZM2G022192_T03.CDS or GRMZM5G819320_T02.CDS or GRMZM2G022192_T02.CDS or GRMZM2G443495_T02.CDS or GRMZM2G053466_T07.CDS or GRMZM2G169087_T01.CDS or GRMZM2G117614_T01.CDS or GRMZM2G053466_T08.CDS or GRMZM2G117614_T04.CDS or GRMZM2G111309_T01.CDS or GRMZM2G053466_T04.CDS or GRMZM2G443495_T04.CDS or GRMZM2G443495_T05.CDS or GRMZM2G159542_T02.CDS or GRMZM2G117614_T03.CDS or GRMZM2G443495_T01.CDS or GRMZM2G053466_T03.CDS or GRMZM2G159542_T01.CDS or GRMZM2G053466_T01.CDS or GRMZM2G053466_T02.CDS or GRMZM2G103825_T01.CDS or GRMZM2G023023_T01.CDS or GRMZM2G053466_T06.CDS or GRMZM2G443495_T03.CDS or GRMZM2G117614_T02.CDS or GRMZM2G053466_T05.CDS | -
R01724: 5-phospho-alpha-D-ribose 1-diphosphate:nicotinate ligase (ADP, diphosphate-forming) | H2O, water + Adenosine 5-triphosphate + 5-Phosphoribosyl 1-pyrophosphate + Nicotinate -> Adenosine 5-diphosphate + Orthophosphate + Diphosphate, Pyrophosphate + H+, proton + Nicotinic acid ribonucleotide | chloroplast | 6.3.4.21 | Potri.007G045400 or Potri.005G139800 | -
R00137: ATP:nicotinamide-nucleotide adenylyltransferase | Adenosine 5-triphosphate + H+, proton + Nicotinamide D-ribonucleotide -> NAD+ + Diphosphate, Pyrophosphate | chloroplast | 2.7.7.1, 2.7.7.18 | unknown gene | -
R03005: ATP:nicotinamide-nucleotide adenylyltransferase | Adenosine 5-triphosphate + H+, proton + Nicotinic acid ribonucleotide -> Diphosphate, Pyrophosphate + Deamino-NAD+ | chloroplast | 2.7.7.1, 2.7.7.18 | Potri.005G032300 or Potri.013G021900 or Potri.T047200 | -
R00189: deamido-NAD+:ammonia ligase (AMP-forming) | Adenosine 5-triphosphate + Ammonia + Deamino-NAD+ -> NAD+ + Diphosphate, Pyrophosphate + Adenosine 5-monophosphate + H+, proton | chloroplast | 6.3.1.5, 6.3.5.1 | unknown gene | -
R00257: deamido-NAD+:L-glutamine amido-ligase (AMP-forming) | H2O, water + Adenosine 5-triphosphate + Glutamine + Deamino-NAD+ -> NAD+ + Diphosphate, Pyrophosphate + Adenosine 5-monophosphate + Glutamate + H+, proton | chloroplast | 6.3.5.1 | Potri.003G143700 or Potri.001G087400 | -

Genes: lcl_NC_053045.1_prot_XP_013456099.1_2436, lcl_NC_053045.1_prot_XP_003609880.1_6075, GRMZM2G022192_T01.CDS, GRMZM5G819320_T01.CDS, GRMZM2G022192_T03.CDS, GRMZM5G819320_T02.CDS, GRMZM2G022192_T02.CDS, GRMZM2G443495_T02.CDS, GRMZM2G053466_T07.CDS, GRMZM2G169087_T01.CDS, GRMZM2G117614_T01.CDS, GRMZM2G053466_T08.CDS, GRMZM2G117614_T04.CDS, GRMZM2G111309_T01.CDS, GRMZM2G053466_T04.CDS, GRMZM2G443495_T04.CDS, GRMZM2G443495_T05.CDS, GRMZM2G159542_T02.CDS, GRMZM2G117614_T03.CDS, GRMZM2G443495_T01.CDS, GRMZM2G053466_T03.CDS, GRMZM2G159542_T01.CDS, GRMZM2G053466_T01.CDS, GRMZM2G053466_T02.CDS, GRMZM2G103825_T01.CDS, GRMZM2G023023_T01.CDS, GRMZM2G053466_T06.CDS, GRMZM2G443495_T03.CDS, GRMZM2G117614_T02.CDS, GRMZM2G053466_T05.CDS, Potri.016G102000, Potri.010G174000, Potri.008G081900, Potri.003G143700, Potri.001G087400, Potri.007G045400, Potri.005G139800, Potri.005G032300, Potri.013G021900, Potri.T047200